One subsystem of 76856.6 (emmamglass/PATHGENN), a genome-scale metabolic model of Fusobacterium nucleatum subsp. nucleatum: 6 reactions and 6 genes.
The model file names no subsystems; reactions are grouped by the subsystem or pathway that their identifiers have in BiGG, VMH, KEGG or MetaCyc, so a group may be only a fragment of its pathway.
Identifiers like lot:AXF11_01260 are KEGG genes, often of other species, which seem to stand in for this genome's matching genes.

1. Diacylglycerol Acylhydrolase, EC 3.1.1.3, 3.1.1.79
   1,2-Diacyl-sn-glycerol + H2O ⇌ Glyceride + Carboxylic acid + H+  (cytosol)
   Genes: lot:AXF11_01260 or fnu:FN0484

2. Monoacylglycerol Acylhydrolase, EC 3.1.1.23, 3.1.1.79
   H2O + Glyceride ⇌ Carboxylic acid + H+ + Glycerol  (cytosol)
   Genes: lis:LIL_12806

3. ATP:glycerol 3-phosphotransferase, EC 2.7.1.30
   ATP + Glycerol ⇌ ADP + H+ + Glycerol-3-phosphate  (cytosol)
   Genes: fnu:FN1839

4. Triacylglycerol acylhydrolase, EC 3.1.1.3
   Triglyceride + H2O ⇌ 1,2-Diacyl-sn-glycerol + Fatty acid + H+  (cytosol)
   Genes: lot:AXF11_01260 or fnu:FN0484

5. ATP:1,2-diacylglycerol 3-phosphotransferase, EC 2.7.1.107
   ATP + 1,2-Diacyl-sn-glycerol ⇌ 1,2-diacyl-sn-glycerol 3-phosphate + ADP + H+  (cytosol)
   Genes: apr:Apre_0330

6. D-Glyceraldehyde:Nad+ Oxidoreductase, EC 1.2.1.3
   H2O + NAD + D-Glyceraldehyde → Glycerate + NADH + 2 H+  (cytosol)
   Genes: fhw:RN87_05310

Genes: lot:AXF11_01260, fnu:FN0484, apr:Apre_0330, fnu:FN1839, lis:LIL_12806, fhw:RN87_05310

Subsystem: Glycerolipid metabolism